# Cardiolipin Biosynthesis CL(20:5(5Z,8Z,11Z,14Z,17Z)/18:2(9Z,12Z)/22:5(7Z,10Z,13Z,16Z,19Z)/20:3(11Z,14Z,17Z)) (SMP0243208)

Organism: Homo sapiens
Category: Metabolite Pathway / Metabolic

## Description
Cardiolipin (CL) is an important component of the inner mitochondrial membrane where it constitutes about 20% of the total lipid composition. It is essential for the optimal function of numerous enzymes that are involved in mitochondrial energy metabolism (Wikipedia). Cardiolipin biosynthesis occurs mainly in the mitochondria, but there also exists an alternative synthesis route for CDP-diacylglycerol that takes place in the endoplasmic reticulum. This second route may supplement this pathway. All membrane-localized enzymes are coloured dark green in the image. First, dihydroxyacetone phosphate (or glycerone phosphate) from glycolysis is used by the cytosolic enzyme glycerol-3-phosphate dehydrogenase [NAD(+)] to synthesize sn-glycerol 3-phosphate. Second, the mitochondrial outer membrane enzyme glycerol-3-phosphate acyltransferase esterifies an acyl-group to the sn-1 position of sn-glycerol 3-phosphate to form 1-acyl-sn-glycerol 3-phosphate (lysophosphatidic acid or LPA). Third, the enzyme 1-acyl-sn-glycerol-3-phosphate acyltransferase converts LPA into phosphatidic acid (PA or 1,2-diacyl-sn-glycerol 3-phosphate) by esterifying an acyl-group to the sn-2 position of the glycerol backbone. PA is then transferred to the inner mitochondrial membrane to continue cardiolipin synthesis. Fourth, magnesium-dependent phosphatidate cytidylyltransferase catalyzes the conversion of PA into CDP-diacylglycerol. Fifth, CDP-diacylglycerol--glycerol-3-phosphate 3-phosphatidyltransferase synthesizes phosphatidylglycerophosphate (PGP). Sixth, phosphatidylglycerophosphatase and protein-tyrosine phosphatase dephosphorylates PGP to form phosphatidylglycerol (PG). Last, cardiolipin synthase catalyzes the synthesis of cardiolipin by transferring a phosphatidyl group from a second CDP-diacylglycerol to PG. It requires a divalent metal cation cofactor.

## Reactions among these elements
1. Dihydroxyacetone phosphate + NADH => Glycerol 3-phosphate + NAD; enzyme: Glycerol-3-phosphate dehydrogenase [NAD(+)], cytoplasmic (GPD1)
2. Eicosapentaenoyl-CoA + Glycerol 3-phosphate => Coenzyme A + LysoPA(20:5(5Z,8Z,11Z,14Z,17Z)/0:0); enzyme: Glycerol-3-phosphate acyltransferase (GPAM)

## Proteins
Glycerol-3-phosphate dehydrogenase [NAD(+)], cytoplasmic (GPD1, P21695); 1-Acyl-sn-glycerol-3-phosphate acyltransferase epsilon (AGPAT5, Q9NUQ2); Phosphatidate cytidylyltransferase 2 (CDS2, O95674); CDP-diacylglycerol--glycerol-3-phosphate 3-phosphatidyltransferase, mitochondrial (PGS1, Q32NB8); Phosphatidylglycerophosphatase and protein-tyrosine phosphatase 1 (PTPMT1, Q8WUK0); Cardiolipin synthase (CRLS1, Q9UJA2); Glycerol-3-phosphate acyltransferase

## Genes in the diagram
GPAM

## Metabolites
Coenzyme A; Cytidine monophosphate; Cytidine triphosphate; Dihydroxyacetone phosphate; Eicosapentaenoyl-CoA; Glycerol 3-phosphate; Hydrogen Ion; Linoleoyl-CoA; LysoPA(20:5(5Z,8Z,11Z,14Z,17Z)/0:0); NAD; NADH; PA(20:5(5Z,8Z,11Z,14Z,17Z)/18:2(9Z,12Z)); PG(16:0/16:0); Phosphate; Pyrophosphate; Water

## References
PMID 16678169, PMID 21173190, PMID 22409430, PMID 18238778, PMID 24549054, PMID 7772607, PMID 14702039, PMID 17974005